One subsystem of SRR9222448.asm1 (Gibbons-Lab/2021_microbiome_course_data), a genome-scale metabolic model of an organism or community that the file does not name: 3 reactions and 6 genes.
The model file names no subsystems; reactions are grouped by the subsystem or pathway that their identifiers have in BiGG, VMH, KEGG or MetaCyc, so a group may be only a fragment of its pathway.

- Dodecanoyl-ACP (n-C12:0ACP) + 2 H+ + Malonyl-[acyl-carrier protein] + NADPH => Acyl carrier protein + CO2 + H2O + NADP+ + Cis-tetradec-7-enoyl-[acyl-carrier protein] (n-C14:1) in the cytosol. Fatty acid biosynthesis (n-C14:1), encoded by (k141_119_97 and k141_234_22 and k141_234_24) or (k141_234_22 and k141_234_24 and k141_234_25).
- Acetyl-CoA + 22 H+ + 8 Malonyl CoA + 15 NADPH => 8 CO2 + 9 CoA + 7 H2O + 15 NADP+ + Octadecenoate (n-C18:1) in the cytosol. B-ketoacyl synthetase (n-C18:1), encoded by (k141_234_18 and k141_234_24 and k141_234_25 and k141_234_28) or (k141_234_22 and k141_234_24 and k141_234_25 and k141_234_28).
- Acetyl-CoA + 19 H+ + 7 Malonyl CoA + 13 NADPH => 7 CO2 + 8 CoA + 6 H2O + Hexadecenoate (n-C16:1) + 13 NADP+ in the cytosol. B-ketoacyl synthetase (n-C16:1), encoded by (k141_234_18 and k141_234_24 and k141_234_25 and k141_234_28) or (k141_234_22 and k141_234_24 and k141_234_25 and k141_234_28).

Genes: k141_119_97, k141_234_22, k141_234_24, k141_234_25, k141_234_18, k141_234_28

Subsystem: Fatty acid synthesis